AGORA2 Enterococcus faecalis E1Sol: Drug metabolism
Organism: Enterococcus faecalis E1Sol
6 reactions and 7 genes.

- O2 + R788 (Fostamatinib) => CO2 + H+ + phosphate + R406 in the cytosol. Alkaline Phosphatase (Fostamatinib), encoded by 565647.5.305.peg.
- Chloramphenicol + H+ + NADPH <=> H2O + NADP+ + Nitrosochloramphenicol in the cytosol. Chloramphenicol Microbiota nitroreduction, encoded by 565647.5.713.peg.
- Clonazepam + 3 H+ + 3 NADPH <=> 7-Aminoclonazepam + 2 H2O + 3 NADP+ in the cytosol. Clonazepam Microbiota nitroreduction, encoded by 565647.5.713.peg.
- Gemcitabine + H2O + H+ => 2,2-Difluorodeoxyuridine + Ammonium in the cytosol. Cytidine Deaminase (Gemcitabine), encoded by 565647.5.1151.peg.
- 5-Fluorocytosine + H2O + H+ => 5-Fluorouracil + Ammonium in the cytosol. Cytosine Deaminase (5-Fluorocytosine), encoded by 565647.5.2302.peg or 565647.5.2303.peg or 565647.5.692.peg or 565647.5.702.peg.
- 3 H+ + 3 NADPH + Nitrazepam, Benzalin, Neozepam <=> 7-Amino Nitrozepam + 2 H2O + 3 NADP+ in the cytosol. Nitrazepam Microbiota nitroreduction, encoded by 565647.5.713.peg.